EMBL GEMs Lactobacillus camelliae DSM 22697 JCM 13995: Cysteine Metabolism
Organism: Lactobacillus camelliae DSM 22697 JCM 13995
6 reactions and 3 genes.
The model file names no subsystems; reactions are grouped by the subsystem or pathway that their identifiers have in BiGG, VMH, KEGG or MetaCyc, so a group may be only a fragment of its pathway.

1. Alanyl aminopeptidase (cys-gly), EC 3.4.13.18
   Cys-Gly + H2O => L-Cysteine + Glycine  (cytosol)
   Genes: WP_054664639.1

2. Cysteine desulfurase
   L-Cysteine => L-Alanine + Sulfur  (cytosol)
   Genes: WP_054664639.1

3. Sulfate adenyltransferase, EC 2.7.7.4
   ATP + GTP + H2O + Sulfate => Adenosine 5'-phosphosulfate + GDP + Phosphate + Diphosphate  (cytosol)
   Genes: WP_054664220.1

4. Adenylyl-sulfate kinase, EC 2.7.1.25
   Adenosine 5'-phosphosulfate + ATP => ADP + H+ + 3'-Phosphoadenylyl sulfate  (cytosol)

5. Phosphoadenylyl-sulfate reductase (thioredoxin), EC 1.8.4.8
   3'-Phosphoadenylyl sulfate + Reduced thioredoxin => 2 H+ + Adenosine 3',5'-bisphosphate + Sulfite + Oxidized thioredoxin  (cytosol)
   Genes: WP_054663938.1

6. 3',5'-bisphosphate nucleotidase, EC 3.1.3.7
   H2O + Adenosine 3',5'-bisphosphate => AMP + Phosphate  (cytosol)